# Amino Sugar and Nucleotide Sugar Metabolism II (SMP0435105)

Organism: Arcobacter butzleri RM4018
Category: Metabolite Pathway / Metabolic
Propagated by homology from SMP0000906

## Summary
The synthesis of amino sugars and nucleotide sugars starts with the phosphorylation of N-Acetylmuramic acid (MurNac) through its transport from the periplasmic space to the cytoplasm. Once in the cytoplasm, MurNac and water undergo a reversible reaction through a N-acetylmuramic acid 6-phosphate etherase, producing a D-lactic acid and N-Acetyl-D-Glucosamine 6-phosphate. This latter compound can also be introduced into the cytoplasm through a phosphorylating PTS permase in the inner membrane that allows for the transport of N-Acetyl-D-glucosamine from the periplasmic space. N-Acetyl-D-Glucosamine 6-phosphate can also be obtained from chitin dependent reactions. Chitin is hydrated through a bifunctional chitinase to produce chitobiose. This in turn gets hydrated by a beta-hexosaminidase to produce N-acetyl-D-glucosamine. The latter undergoes an atp dependent phosphorylation leading to the production of N-Acetyl-D-Glucosamine 6-phosphate. N-Acetyl-D-Glucosamine 6-phosphate is then be deacetylated in order to produce Glucosamine 6-phosphate through a N-acetylglucosamine-6-phosphate deacetylase. This compound can either be isomerized or deaminated into Beta-D-fructofuranose 6-phosphate through a glucosamine-fructose-6-phosphate aminotransferase and a glucosamine-6-phosphate deaminase respectively. Glucosamine 6-phosphate undergoes a reversible reaction to glucosamine 1 phosphate through a phosphoglucosamine mutase. This compound is then acetylated through a bifunctional protein glmU to produce a N-Acetyl glucosamine 1-phosphate. N-Acetyl glucosamine 1-phosphate enters the nucleotide sugar synthesis by reacting with UTP and hydrogen ion through a bifunctional protein glmU releasing pyrophosphate and a Uridine diphosphate-N-acetylglucosamine.This compound can either be isomerized into a UDP-N-acetyl-D-mannosamine or undergo a reaction with phosphoenolpyruvic acid through UDP-N-acetylglucosamine 1-carboxyvinyltransferase releasing a phosphate and a UDP-N-Acetyl-alpha-D-glucosamine-enolpyruvate. UDP-N-acetyl-D-mannosamine undergoes a NAD dependent dehydrogenation through a UDP-N-acetyl-D-mannosamine dehydrogenase, releasing NADH, a hydrogen ion and a UDP-N-Acetyl-alpha-D-mannosaminuronate, This compound is then used in the production of enterobacterial common antigens. UDP-N-Acetyl-alpha-D-glucosamine-enolpyruvate is reduced through a NADPH dependent UDP-N-acetylenolpyruvoylglucosamine reductase, releasing a NADP and a UDP-N-acetyl-alpha-D-muramate. This compound is involved in the D-glutamine and D-glutamate metabolism.